AA1 (Toepfer-Lab/C7-maize-syncom): Transport
Organism: an organism or community that the file does not name
113 reactions and 63 genes.
The model file names no subsystems; reactions are grouped by the subsystem or pathway that their identifiers have in BiGG, VMH, KEGG or MetaCyc, so a group may be only a fragment of its pathway.

1. N-Acetyl-D-glucosamine transport via PEP:Pyr PTS
   N-Acetyl-D-glucosamine [extracellular space] + Phosphoenolpyruvate [cytosol] => N-Acetyl-D-glucosamine 6-phosphate [cytosol] + Pyruvate [cytosol]
   Genes: WP_079220894.1 or (WP_079220893.1 and WP_079220894.1)

2. Galactose transport via PTS
   D-Galactose [extracellular space] + Phosphoenolpyruvate [cytosol] <=> D-Galactose 6-phosphate [cytosol] + Pyruvate [cytosol]
   Genes: WP_079220893.1 and WP_079220894.1

3. Acetoin transport via ABC system
   R Acetoin [extracellular space] + ATP [cytosol] + H2O [cytosol] => R Acetoin [cytosol] + ADP [cytosol] + H+ [cytosol] + Phosphate [cytosol]
   Genes: WP_049435531.1 or (WP_079220668.1 and WP_079222417.1)

4. Adenosine transport in via proton symport
   Adenosine [extracellular space] + H+ [extracellular space] => Adenosine [cytosol] + H+ [cytosol]
   Genes: WP_079220662.1

5. Dipeptide transport via ABC system ala-gln
   Ala-Gln [extracellular space] + ATP [cytosol] + H2O [cytosol] => ADP [cytosol] + Ala-Gln [cytosol] + H+ [cytosol] + Phosphate [cytosol]
   Genes: WP_079223928.1

6. Dipeptide transport via ABC system ala-gly
   L-alanylglycine [extracellular space] + ATP [cytosol] + H2O [cytosol] => ADP [cytosol] + L-alanylglycine [cytosol] + H+ [cytosol] + Phosphate [cytosol]
   Genes: WP_079223928.1

7. Dipeptide transport via ABC system ala-his
   Ala-His [extracellular space] + ATP [cytosol] + H2O [cytosol] => ADP [cytosol] + Ala-His [cytosol] + H+ [cytosol] + Phosphate [cytosol]
   Genes: WP_079223928.1

8. Dipeptide transport via ABC system ala-leu
   Ala-Leu [extracellular space] + ATP [cytosol] + H2O [cytosol] => ADP [cytosol] + Ala-Leu [cytosol] + H+ [cytosol] + Phosphate [cytosol]
   Genes: WP_079223928.1

9. Dipeptide transport via ABC system ala-thr
   Ala-L-Thr-L [extracellular space] + ATP [cytosol] + H2O [cytosol] => ADP [cytosol] + Ala-L-Thr-L [cytosol] + H+ [cytosol] + Phosphate [cytosol]
   Genes: WP_079223928.1

10. ARBT6Pt
   Arbutin 6-phosphate [extracellular space] <=> Arbutin 6-phosphate [cytosol]

11. Arbutin transport via PEPPyr PTS
   Arbutin [extracellular space] + Phosphoenolpyruvate [cytosol] => Arbutin 6-phosphate [cytosol] + Pyruvate [cytosol]
   Genes: WP_079220893.1 or (WP_079220893.1 and WP_079220894.1)

12. L-arabinose transport via proton symport
   L-Arabinose [extracellular space] + H+ [extracellular space] => L-Arabinose [cytosol] + H+ [cytosol]
   Genes: WP_079224811.1

13. Arsenite transport via diffusion (extracellular to cytoplasm)
   Arsenite [cytosol] <=> Arsenite [extracellular space]

14. L aspartate reversible transport via proton symport
   L-Aspartate [extracellular space] + H+ [extracellular space] => L-Aspartate [cytosol] + H+ [cytosol]
   Genes: WP_079223022.1

15. Beta Alanine transport in via proton symport
   Beta-Alanine [extracellular space] + H+ [extracellular space] => Beta-Alanine [cytosol] + H+ [cytosol]
   Genes: WP_079222772.1

16. Methanethiol diffusion
   Methanethiol [extracellular space] <=> Methanethiol [cytosol]

17. Choline sulfate transport in via ABC system
   ATP [cytosol] + Choline sulfate [extracellular space] + H2O [cytosol] => ADP [cytosol] + Choline sulfate [cytosol] + H+ [cytosol] + Phosphate [cytosol]

18. Chromate transport out via proton antiport
   Chromate [cytosol] + H+ [extracellular space] => Chromate [extracellular space] + H+ [cytosol]

19. Cytosine transport in via proton symport
   Cytosine [extracellular space] + H+ [extracellular space] => Cytosine [cytosol] + H+ [cytosol]
   Genes: WP_079222107.1

20. Cytidine transport in via proton symport
   Cytidine [extracellular space] + H+ [extracellular space] => Cytidine [cytosol] + H+ [cytosol]
   Genes: WP_079220662.1

21. Major Facilitator(MFS) TCDB:2.A.1.14.6
   Chloride [extracellular space] <=> Chloride [cytosol]
   Genes: WP_079222151.1

22. D-alanine transport via proton symport
   D-Alanine [extracellular space] + H+ [extracellular space] => D-Alanine [cytosol] + H+ [cytosol]
   Genes: WP_079222976.1

23. Dipeptide transport via ABC system  ala asp
   Ala L asp L [extracellular space] + ATP [cytosol] + H2O [cytosol] => ADP [cytosol] + Ala L asp L [cytosol] + H+ [cytosol] + Phosphate [cytosol]
   Genes: WP_079223928.1

24. Dipeptide transport via ABC system  gly glu
   ATP [cytosol] + Gly glu L [extracellular space] + H2O [cytosol] => ADP [cytosol] + Gly glu L [cytosol] + H+ [cytosol] + Phosphate [cytosol]
   Genes: WP_079223928.1

25. Dipeptide transport via ABC system  met ala
   ATP [cytosol] + H2O [cytosol] + Met L ala L C8H16N2O3S [extracellular space] => ADP [cytosol] + H+ [cytosol] + Met L ala L C8H16N2O3S [cytosol] + Phosphate [cytosol]
   Genes: WP_079223928.1

26. Dipeptide transport via ABC system  gly asp
   ATP [cytosol] + Gly asp L [extracellular space] + H2O [cytosol] => ADP [cytosol] + Gly asp L [cytosol] + H+ [cytosol] + Phosphate [cytosol]
   Genes: WP_079223928.1

27. Dipeptide transport via ABC system  gly pro L
   ATP [cytosol] + Gly pro L C7H12N2O3 [extracellular space] + H2O [cytosol] => ADP [cytosol] + Gly pro L C7H12N2O3 [cytosol] + H+ [cytosol] + Phosphate [cytosol]
   Genes: WP_079223928.1

28. Dipeptide transport via ABC system  cgly
   ATP [cytosol] + Cys Gly [extracellular space] + H2O [cytosol] => ADP [cytosol] + Cys Gly [cytosol] + H+ [cytosol] + Phosphate [cytosol]
   Genes: WP_079223928.1

29. Dipeptide transport via ABC system  ala glu
   Ala L glu L [extracellular space] + ATP [cytosol] + H2O [cytosol] => ADP [cytosol] + Ala L glu L [cytosol] + H+ [cytosol] + Phosphate [cytosol]
   Genes: WP_079223928.1

30. Dipeptide transport via ABC system  gly asn
   ATP [cytosol] + Gly asn L [extracellular space] + H2O [cytosol] => ADP [cytosol] + Gly asn L [cytosol] + H+ [cytosol] + Phosphate [cytosol]
   Genes: WP_079223928.1

31. 5-Deoxy-D-ribose transport by diffusion
   5'-deoxyribose [cytosol] => 5'-deoxyribose [extracellular space]

32. Iron (II) transport via ABC system
   ATP [cytosol] + Fe2+ [extracellular space] + H2O [cytosol] => ADP [cytosol] + Fe2+ [cytosol] + H+ [cytosol] + Phosphate [cytosol]
   Genes: WP_079221625.1 or WP_079221736.1 or WP_174208711.1

33. Iron (III) transport via ABC system, EC 3.6.3.30
   ATP [cytosol] + Iron (Fe3+) [extracellular space] + H2O [cytosol] => ADP [cytosol] + Iron (Fe3+) [cytosol] + H+ [cytosol] + Phosphate [cytosol]
   Genes: WP_079222077.1 or WP_237772063.1 or WP_237772097.1 or (WP_079222077.1 and WP_237772063.1) or (WP_079222077.1 and WP_237772097.1) or (WP_237772063.1 and WP_237772097.1) or (WP_079222077.1 and WP_237772063.1 and WP_237772097.1)

34. D-fructose transport via PEP:Pyr PTS
   D-Fructose [extracellular space] + Phosphoenolpyruvate [cytosol] => D-Fructose 1-phosphate [cytosol] + Pyruvate [cytosol]
   Genes: WP_070490164.1 or WP_079220894.1 or (WP_079220893.1 and WP_079220894.1)

35. D-fructose transport in via proton symport (periplasm)
   D-Fructose [periplasm] + H+ [periplasm] => D-Fructose [cytosol] + H+ [cytosol]
   Genes: WP_079221484.1

36. D-galactonate transport via proton symport, reversible
   D-Galactonate [extracellular space] + H+ [extracellular space] => D-Galactonate [cytosol] + H+ [cytosol]

37. D-Galactarate transport (transport mechanism unknown - evidence from biolog data)
   D-Galactarate [extracellular space] <=> D-Galactarate [cytosol]

38. Galactitol transport via PEP:Pyr PTS
   Galactitol [extracellular space] + Phosphoenolpyruvate [cytosol] => Galactitol 1-phosphate [cytosol] + Pyruvate [cytosol]
   Genes: WP_079220894.1 or (WP_079220893.1 and WP_079220894.1)

39. D galactose transport in via proton symport
   D-Galactose [extracellular space] + H+ [extracellular space] => D-Galactose [cytosol] + H+ [cytosol]
   Genes: WP_079220979.1 or WP_079221716.1 or WP_079224811.1

40. D-glucosamine transport via PEP:Pyr PTS
   D-Glucosamine [extracellular space] + Phosphoenolpyruvate [cytosol] => D-Glucosamine 6-phosphate [cytosol] + Pyruvate [cytosol]
   Genes: WP_079220893.1 and WP_079220894.1

41. D-glucose transport via ABC system, EC 3.6.3.17
   ATP [cytosol] + D-Glucose [extracellular space] + H2O [cytosol] => ADP [cytosol] + D-Glucose [cytosol] + H+ [cytosol] + Phosphate [cytosol]
   Genes: WP_079221499.1 or (WP_079222477.1 and WP_079222478.1) or (WP_079221499.1 and WP_079222477.1 and WP_079222478.1)

42. D-glucose transport via PEP:Pyr PTS
   D-Glucose [extracellular space] + Phosphoenolpyruvate [cytosol] => D-Glucose 6-phosphate [cytosol] + Pyruvate [cytosol]
   Genes: WP_079220894.1 or (WP_079220893.1 and WP_079220894.1)

43. L-glutamine transport via ABC system, EC 3.6.3.21
   ATP [cytosol] + L-Glutamine [extracellular space] + H2O [cytosol] => ADP [cytosol] + L-Glutamine [cytosol] + H+ [cytosol] + Phosphate [cytosol]
   Genes: WP_079221660.1 or WP_079222037.1 or (WP_079220667.1 and WP_079222037.1)

44. Glucan transport via ATP transporter
   ATP [cytosol] + Beta-1,3/1,4-glucan (Barley, n=6, Glc beta1->3,4 Glc) [extracellular space] + H2O [cytosol] => ADP [cytosol] + Beta-1,3/1,4-glucan (Barley, n=6, Glc beta1->3,4 Glc) [cytosol] + H+ [cytosol] + Phosphate [cytosol]

45. Glucan transport via ATP transporter
   ATP [cytosol] + Beta-1,3/1,4-glucan (Barley, n=4, Glc beta1->3,4 Glc) [extracellular space] + H2O [cytosol] => ADP [cytosol] + Beta-1,3/1,4-glucan (Barley, n=4, Glc beta1->3,4 Glc) [cytosol] + H+ [cytosol] + Phosphate [cytosol]

46. L-glutamate transport via ABC system, EC 3.6.3.21
   ATP [cytosol] + L-Glutamate [extracellular space] + H2O [cytosol] => ADP [cytosol] + L-Glutamate [cytosol] + H+ [cytosol] + Phosphate [cytosol]
   Genes: WP_079221660.1

47. Na+/glutamate symport
   L-Glutamate [extracellular space] + Sodium [extracellular space] => L-Glutamate [cytosol] + Sodium [cytosol]
   Genes: WP_079222671.1

48. Glycine betaine transport via proton symport, reversible
   Glycine betaine [extracellular space] + H+ [extracellular space] => Glycine betaine [cytosol] + H+ [cytosol]
   Genes: WP_079223146.1

49. Sn-Glycerol 3-phosphate transport via ABC system, EC 3.6.3.20
   ATP [cytosol] + Glycerol 3-phosphate [extracellular space] + H2O [cytosol] => ADP [cytosol] + Glycerol 3-phosphate [cytosol] + H+ [cytosol] + Phosphate [cytosol]
   Genes: WP_079221499.1

50. Gly-Cys ABC transporters
   ATP [cytosol] + Gly-Cys [extracellular space] + H2O [cytosol] => ADP [cytosol] + Gly-Cys [cytosol] + Phosphate [cytosol]
   Genes: WP_079223928.1

51. Dipeptide transport via ABC system gly-gln
   ATP [cytosol] + Gly-Gln [extracellular space] + H2O [cytosol] => ADP [cytosol] + Gly-Gln [cytosol] + H+ [cytosol] + Phosphate [cytosol]
   Genes: WP_079223928.1

52. Tripeptide transport
   ATP [cytosol] + Glycine-glycine-glutamine tripeptide [extracellular space] + H2O [cytosol] => ADP [cytosol] + Glycine-glycine-glutamine tripeptide [cytosol] + H+ [cytosol] + Phosphate [cytosol]
   Genes: WP_079223928.1

53. Gly-Leu ABC transporters
   ATP [cytosol] + Gly-Leu [extracellular space] + H2O [cytosol] => ADP [cytosol] + Gly-Leu [cytosol] + Phosphate [cytosol]
   Genes: WP_079223928.1

54. Dipeptide transport via ABC system gly-met
   ATP [cytosol] + Gly-Met [extracellular space] + H2O [cytosol] => ADP [cytosol] + Gly-Met [cytosol] + H+ [cytosol] + Phosphate [cytosol]
   Genes: WP_079223928.1

55. Gly-Phe ABC transporters
   ATP [cytosol] + Gly-Phe [extracellular space] + H2O [cytosol] => ADP [cytosol] + Gly-Phe [cytosol] + Phosphate [cytosol]
   Genes: WP_079223928.1

56. Gly-Try ABC transporters
   ATP [cytosol] + Gly-Tyr [extracellular space] + H2O [cytosol] => ADP [cytosol] + Gly-Tyr [cytosol] + Phosphate [cytosol]
   Genes: WP_079223928.1

57. H2s transport (diffusion)
   Hydrogen sulfide [cytosol] <=> Hydrogen sulfide [extracellular space]
   Genes: none (spontaneous)

58. Heme transport via ABC system, EC 3.6.3.41
   ATP [cytosol] + H2O [cytosol] + Protoheme [extracellular space] => ADP [cytosol] + H+ [cytosol] + Protoheme [cytosol] + Phosphate [cytosol]
   Genes: WP_079222490.1

59. Indoleacetaldehyde transport  extracellular
   Indole 3 acetaldehyde [cytosol] <=> Indole 3 acetaldehyde [extracellular space]

60. Myo-Inositol transport (transport mechanism unknown - evidence from biolog data)
   Myo-Inositol [extracellular space] <=> Myo-Inositol [cytosol]

61. Inositol transport in via proton symport
   H+ [extracellular space] + Myo-Inositol [extracellular space] => H+ [cytosol] + Myo-Inositol [cytosol]
   Genes: WP_079224062.1

62. Potassium ABC transporter, EC 3.6.3.10, 3.6.3.12
   ATP [cytosol] + H2O [cytosol] + Potassium [extracellular space] => ADP [cytosol] + H+ [cytosol] + Potassium [cytosol] + Phosphate [cytosol]
   Genes: WP_079224999.1 or WP_079225001.1 or (WP_079224999.1 and WP_079225001.1)

63. Potassium transport via uniport (facilitated diffusion)
   Potassium [extracellular space] <=> Potassium [cytosol]
   Genes: WP_079223100.1

64. LACLt2
   L-Lactate [extracellular space] <=> L-Lactate [cytosol]
   Genes: WP_079222237.1

65. Lactose transport via ABC system (import)
   ATP [cytosol] + H2O [cytosol] + Lactose [extracellular space] => ADP [cytosol] + H+ [cytosol] + Lactose [cytosol] + Phosphate [cytosol]
   Genes: WP_079222478.1 or (WP_079222477.1 and WP_079222478.1)

66. Laminoribiose transport via ABC-transporter
   ATP [cytosol] + H2O [cytosol] + Laminaribiose [extracellular space] => ADP [cytosol] + H+ [cytosol] + Laminaribiose [cytosol] + Phosphate [cytosol]

67. Tripeptide transport
   ATP [cytosol] + H2O [cytosol] + Lysine-glutamine-glycine tripeptide [extracellular space] => ADP [cytosol] + H+ [cytosol] + Lysine-glutamine-glycine tripeptide [cytosol] + Phosphate [cytosol]
   Genes: WP_079223928.1

68. L lysine transport out via proton antiport reversible
   H+ [extracellular space] + L-Lysine [cytosol] => H+ [cytosol] + L-Lysine [extracellular space]
   Genes: WP_079221176.1 or WP_079224848.1

69. MALTHPabc
   ATP [cytosol] + H2O [cytosol] + Maltoheptaose [extracellular space] => ADP [cytosol] + H+ [cytosol] + Maltoheptaose [cytosol] + Phosphate [cytosol]
   Genes: WP_079221499.1

70. Maltohexaose transport via ABC system
   ATP [cytosol] + H2O [cytosol] + Maltohexaose [extracellular space] => ADP [cytosol] + H+ [cytosol] + Maltohexaose [cytosol] + Phosphate [cytosol]
   Genes: WP_079221499.1

71. Maltotriose transport via ABC system, EC 3.6.3
   ATP [cytosol] + H2O [cytosol] + Maltotriose [extracellular space] => ADP [cytosol] + H+ [cytosol] + Maltotriose [cytosol] + Phosphate [cytosol]
   Genes: WP_079221499.1

72. Maltose transport via ABC system, EC 3.6.3.19
   ATP [cytosol] + H2O [cytosol] + Maltose [extracellular space] => ADP [cytosol] + H+ [cytosol] + Maltose [cytosol] + Phosphate [cytosol]
   Genes: WP_079221499.1 or WP_079222479.1 or (WP_079222477.1 and WP_079222478.1) or (WP_079221499.1 and WP_079222477.1 and WP_079222478.1)

73. D-Malate transport (transport mechanism unknown - evidence from biolog data)
   D-Malate [extracellular space] <=> D-Malate [cytosol]

74. Mannotetraose transport via ABC transporter
   ATP [cytosol] + H2O [cytosol] + Mannotetraose [extracellular space] => ADP [cytosol] + H+ [cytosol] + Mannotetraose [cytosol] + Phosphate [cytosol]

75. D-mannose transport via PEP:Pyr PTS
   D-Mannose [extracellular space] + Phosphoenolpyruvate [cytosol] => D-Mannose 6-phosphate [cytosol] + Pyruvate [cytosol]
   Genes: WP_070490164.1 or WP_079220894.1 or (WP_079220893.1 and WP_079220894.1)

76. D-methionine transport via ABC system
   ATP [cytosol] + H2O [cytosol] + D-Methionine [extracellular space] => ADP [cytosol] + H+ [cytosol] + D-Methionine [cytosol] + Phosphate [cytosol]
   Genes: WP_079223801.1

77. L-methionine transport via ABC system
   ATP [cytosol] + H2O [cytosol] + L-Methionine [extracellular space] => ADP [cytosol] + H+ [cytosol] + L-Methionine [cytosol] + Phosphate [cytosol]
   Genes: WP_079223801.1

78. Magnesium transport in/out via permease (no H+)
   Magnesium [cytosol] <=> Magnesium [extracellular space]
   Genes: WP_079221331.1 or WP_079222015.1 or WP_079222238.1

79. Mannitol transport via PEP:Pyr PTS
   D-Mannitol [extracellular space] + Phosphoenolpyruvate [cytosol] => D-Mannitol 1-phosphate [cytosol] + Pyruvate [cytosol]
   Genes: WP_079220894.1 or (WP_079220893.1 and WP_079220894.1)

80. Manganese transport via ABC system, EC 3.6.3.35
   ATP [cytosol] + H2O [cytosol] + Manganese [extracellular space] => ADP [cytosol] + H+ [cytosol] + Manganese [cytosol] + Phosphate [cytosol]
   Genes: WP_079221069.1

81. Manganese transport in via proton symport
   H+ [extracellular space] + Manganese [extracellular space] => H+ [cytosol] + Manganese [cytosol]
   Genes: WP_079222138.1

82. Octadecanoate transport via proton symport
   H+ [periplasm] + Octadecanoate (n-C18:0) [periplasm] => H+ [cytosol] + Octadecanoate (n-C18:0) [cytosol]
   Genes: WP_079224416.1

83. Octadecenoate transport via proton symport
   H+ [periplasm] + Octadecenoate (n-C18:1) [periplasm] => H+ [cytosol] + Octadecenoate (n-C18:1) [cytosol]
   Genes: WP_079224416.1

84. Phosphate transport via ABC system, EC 3.6.3.27
   ATP [cytosol] + H2O [cytosol] + Phosphate [extracellular space] => ADP [cytosol] + H+ [cytosol] + 2 Phosphate [cytosol]
   Genes: WP_079221424.1

85. Phosphate transport in/out via three Na+ symporter
   3 Sodium [extracellular space] + Phosphate [extracellular space] => 3 Sodium [cytosol] + Phosphate [cytosol]
   Genes: WP_079222679.1

86. Putrescine transport via ABC system, EC 3.6.3.31
   ATP [cytosol] + H2O [cytosol] + Putrescine [extracellular space] => ADP [cytosol] + H+ [cytosol] + Phosphate [cytosol] + Putrescine [cytosol]
   Genes: WP_079221327.1 or WP_079222037.1

87. D-ribose transport via ABC system, EC 3.6.3.17
   ATP [cytosol] + H2O [cytosol] + D-Ribose [extracellular space] => ADP [cytosol] + H+ [cytosol] + Phosphate [cytosol] + D-Ribose [cytosol]
   Genes: WP_079221499.1 or (WP_079222477.1 and WP_079222478.1) or (WP_079221499.1 and WP_079222477.1 and WP_079222478.1)

88. Tripeptide transport
   ATP [cytosol] + H2O [cytosol] + Serine-glutamine-glycine tripeptide [extracellular space] => ADP [cytosol] + H+ [cytosol] + Phosphate [cytosol] + Serine-glutamine-glycine tripeptide [cytosol]
   Genes: WP_079223928.1

89. SKMt2
   H+ [extracellular space] + Shikimate [extracellular space] => H+ [cytosol] + Shikimate [cytosol]
   Genes: WP_079221316.1

90. Siderophore Mediated Iron Acquisition: Staphyloferrin B transport via ABC
   ATP [cytosol] + H2O [cytosol] + Iron bound extracellular staphyloferrin A [extracellular space] => ADP [cytosol] + Fe2+ [cytosol] + H+ [cytosol] + Phosphate [cytosol] + Staphyloferrin A [cytosol]
   Genes: WP_174208711.1

91. Siderophore Mediated Iron Acquisition: Staphyloferrin A export
   ATP [cytosol] + H2O [cytosol] + Staphyloferrin A [cytosol] => ADP [cytosol] + H+ [cytosol] + Phosphate [cytosol] + Staphyloferrin A [extracellular space]
   Genes: WP_174208711.1

92. STFRNAt
   Staphyloferrin A [cytosol] => Staphyloferrin A [extracellular space]
   Genes: WP_079222170.1

93. Sulfate transport in via proton symport
   H+ [extracellular space] + Sulfate [extracellular space] => H+ [cytosol] + Sulfate [cytosol]
   Genes: WP_079224885.1

94. Sucrose transport via PEP:Pyr PTS
   Phosphoenolpyruvate [cytosol] + Sucrose [extracellular space] => Pyruvate [cytosol] + Sucrose 6-phosphate [cytosol]
   Genes: WP_079220894.1 or (WP_079220893.1 and WP_079220894.1)

95. Sulfate transport via ABC system, EC 3.6.3.25
   ATP [cytosol] + H2O [cytosol] + Sulfate [extracellular space] => ADP [cytosol] + H+ [cytosol] + Phosphate [cytosol] + Sulfate [cytosol]
   Genes: WP_079221602.1 or WP_079222073.1 or (WP_079222073.1 and WP_079222078.1) or (WP_079222073.1 and WP_079222079.1) or (WP_079222073.1 and WP_079225244.1) or (WP_079222073.1 and WP_079222078.1 and WP_079222079.1) or (WP_079222073.1 and WP_079222078.1 and WP_079225244.1) or (WP_079222073.1 and WP_079222079.1 and WP_079225244.1) or (WP_079222073.1 and WP_079222078.1 and WP_079222079.1 and WP_079225244.1)

96. Sulfur diffusion
   Sulfur [extracellular space] <=> Sulfur [cytosol]
   Genes: none (spontaneous)

97. D-tartrate transport (transport mechanism unknown - evidence from biolog data)
   D-tartrate [extracellular space] <=> D-tartrate [cytosol]

98. Taurine transport via ABC system, EC 3.6.3.36
   ATP [cytosol] + H2O [cytosol] + Taurine [extracellular space] => ADP [cytosol] + H+ [cytosol] + Phosphate [cytosol] + Taurine [cytosol]
   Genes: WP_006442371.1 or WP_079221774.1

99. Thymidine transport in via proton symport
   H+ [extracellular space] + Thymidine [extracellular space] => H+ [cytosol] + Thymidine [cytosol]
   Genes: WP_079220662.1

100. Trehalose  transport via ABC system
   ATP [cytosol] + H2O [cytosol] + Trehalose [extracellular space] => ADP [cytosol] + H+ [cytosol] + Phosphate [cytosol] + Trehalose [cytosol]
   Genes: WP_079221499.1

101. Trehalose transport via PEP:Pyr PTS, EC 2.7.1.69
   Phosphoenolpyruvate [cytosol] + Trehalose [extracellular space] => Pyruvate [cytosol] + Alpha,alpha'-Trehalose 6-phosphate [cytosol]
   Genes: WP_079220894.1 or (WP_079220893.1 and WP_079220894.1)

102. Thiosulfate transport via ABC system, EC 3.6.3.25
   ATP [cytosol] + H2O [cytosol] + Thiosulfate [extracellular space] => ADP [cytosol] + H+ [cytosol] + Phosphate [cytosol] + Thiosulfate [cytosol]
   Genes: WP_079222073.1 or (WP_079222073.1 and WP_079222078.1) or (WP_079222073.1 and WP_079222079.1) or (WP_079222073.1 and WP_079225244.1) or (WP_079222073.1 and WP_079222078.1 and WP_079222079.1) or (WP_079222073.1 and WP_079222078.1 and WP_079225244.1) or (WP_079222073.1 and WP_079222079.1 and WP_079225244.1) or (WP_079222073.1 and WP_079222078.1 and WP_079222079.1 and WP_079225244.1)

103. Uracil transport in via proton symport
   H+ [extracellular space] + Uracil [extracellular space] => H+ [cytosol] + Uracil [cytosol]
   Genes: WP_079222107.1

104. Xylotriose ABC transport
   ATP [cytosol] + H2O [cytosol] + Xylotriose [extracellular space] => ADP [cytosol] + H+ [cytosol] + Phosphate [cytosol] + Xylotriose [cytosol]

105. Xylobiose ABC transport
   ATP [cytosol] + H2O [cytosol] + Xylobiose [extracellular space] => ADP [cytosol] + H+ [cytosol] + Phosphate [cytosol] + Xylobiose [cytosol]

106. D-xylose transport in via proton symport
   H+ [extracellular space] + D-Xylose [extracellular space] => H+ [cytosol] + D-Xylose [cytosol]
   Genes: WP_079224811.1

107. Zinc transport via ABC system, EC 3.6.3.5
   ATP [cytosol] + H2O [cytosol] + Zinc [extracellular space] => ADP [cytosol] + H+ [cytosol] + Phosphate [cytosol] + Zinc [cytosol]
   Genes: WP_079221602.1 or WP_079222910.1

108. Cobalt (Co+2) transport via diffusion (extracellular to cytoplasm)
   Co2+ [cytosol] <=> Co2+ [extracellular space]
   Genes: WP_079221331.1 or WP_079222015.1

109. Cobalt transport via ABC system
   ATP [cytosol] + Co2+ [extracellular space] + H2O [cytosol] => ADP [cytosol] + Co2+ [cytosol] + H+ [cytosol] + Phosphate [cytosol]
   Genes: WP_079220603.1

110. Copper transport via ABC system, EC 3.6.3.4
   ATP [cytosol] + Copper [extracellular space] + H2O [cytosol] => ADP [cytosol] + Copper [cytosol] + H+ [cytosol] + Phosphate [cytosol]
   Genes: WP_079222270.1

111. Copper export via ATPase, EC 3.6.3.4
   ATP [cytosol] + Copper [cytosol] + H2O [cytosol] => ADP [cytosol] + Copper [extracellular space] + H+ [cytosol] + Phosphate [cytosol]
   Genes: WP_079222270.1

112. Molybdate transport via ABC system, EC 3.6.3.29
   ATP [cytosol] + H2O [cytosol] + Molybdate [extracellular space] => ADP [cytosol] + H+ [cytosol] + Molybdate [cytosol] + Phosphate [cytosol]
   Genes: WP_079222073.1 or WP_079222078.1 or WP_079222079.1 or (WP_079222073.1 and WP_079222078.1) or (WP_079222073.1 and WP_079222079.1) or (WP_079222073.1 and WP_079225244.1) or (WP_079222073.1 and WP_079222078.1 and WP_079222079.1) or (WP_079222073.1 and WP_079222078.1 and WP_079225244.1) or (WP_079222073.1 and WP_079222079.1 and WP_079225244.1) or (WP_079222073.1 and WP_079222078.1 and WP_079222079.1 and WP_079225244.1)

113. T06232b, EC 3.6.3.29
   ATP [cytosol] + H2O [cytosol] + Molybdate [cytosol] => ADP [cytosol] + H+ [cytosol] + Molybdate [extracellular space] + Phosphate [cytosol]
   Genes: WP_079222078.1